A KEGG organism pathway
Organism: Corynebacterium diphtheriae INCA 402 (Prokaryotes > Bacteria > Actinomycetota > Corynebacterium) (part 1 of 2)
Derived from the reference map by orthology, which does not show that the pathway is active here.

Reaction sequence 1
(1) Pyruvate <=> (S)-2-Acetolactate. (S)-2-Acetolactate + CO2 <=> 2 Pyruvate (R00226, EC 2.2.1.6). Catalysed by acetolactate synthase I/II/III large subunit: ilvB (CDB402_0975); acetolactate synthase I/III small subunit: ilvN (CDB402_0976).
(2) (S)-2-Acetolactate <=> 3-Hydroxy-3-methyl-2-oxobutanoic acid (R05071, EC 1.1.1.86). Catalysed by ketol-acid reductoisomerase: ilvC (CDB402_0977).
(3) 3-Hydroxy-3-methyl-2-oxobutanoic acid <=> (R)-2,3-Dihydroxy-3-methylbutanoate. (R)-2,3-Dihydroxy-3-methylbutanoate + NADP+ <=> 3-Hydroxy-3-methyl-2-oxobutanoic acid + NADPH + H+ (R04440, EC 1.1.1.86). Catalysed by ketol-acid reductoisomerase: ilvC.
* Alternative to steps 2-3: (S)-2-Acetolactate => (R)-2,3-Dihydroxy-3-methylbutanoate. (R)-2,3-Dihydroxy-3-methylbutanoate + NADP+ <=> (S)-2-Acetolactate + NADPH + H+ (R04439, EC 1.1.1.86). Catalysed by ketol-acid reductoisomerase: ilvC.
(4) (R)-2,3-Dihydroxy-3-methylbutanoate <=> 3-Methyl-2-oxobutanoic acid. (R)-2,3-Dihydroxy-3-methylbutanoate <=> 3-Methyl-2-oxobutanoic acid + H2O (R04441, EC 4.2.1.9). Catalysed by dihydroxy-acid dehydratase: ilvD (CDB402_0973).
(5) 3-Methyl-2-oxobutanoic acid <=> L-Valine. L-Valine + 2-Oxoglutarate <=> 3-Methyl-2-oxobutanoic acid + L-Glutamate (R01214, EC 2.6.1.42). Catalysed by branched-chain amino acid aminotransferase: ilvE (CDB402_1539).
(6) New starting compound: 2-Oxobutanoate <=> (S)-2-Aceto-2-hydroxybutanoate. Pyruvate + 2-Oxobutanoate <=> (S)-2-Aceto-2-hydroxybutanoate + CO2 (R08648, EC 2.2.1.6). Catalysed by acetolactate synthase I/II/III large subunit: ilvB; acetolactate synthase I/III small subunit: ilvN.
(7) (S)-2-Aceto-2-hydroxybutanoate <=> (R)-3-Hydroxy-3-methyl-2-oxopentanoate (R05069, EC 1.1.1.86). Catalysed by ketol-acid reductoisomerase: ilvC.
(8) (R)-3-Hydroxy-3-methyl-2-oxopentanoate <=> (R)-2,3-Dihydroxy-3-methylpentanoate. (R)-2,3-Dihydroxy-3-methylpentanoate + NADP+ <=> (R)-3-Hydroxy-3-methyl-2-oxopentanoate + NADPH + H+ (R05068, EC 1.1.1.86). Catalysed by ketol-acid reductoisomerase: ilvC.
(9) (R)-2,3-Dihydroxy-3-methylpentanoate <=> (S)-3-Methyl-2-oxopentanoic acid. (R)-2,3-Dihydroxy-3-methylpentanoate <=> (S)-3-Methyl-2-oxopentanoic acid + H2O (R05070, EC 4.2.1.9). Catalysed by dihydroxy-acid dehydratase: ilvD.
(10) (S)-3-Methyl-2-oxopentanoic acid <=> L-Isoleucine. L-Isoleucine + 2-Oxoglutarate <=> (S)-3-Methyl-2-oxopentanoic acid + L-Glutamate (R02199, EC 2.6.1.42). Catalysed by branched-chain amino acid aminotransferase: ilvE.

Reaction sequence 2
(1) 5-Phospho-alpha-D-ribose 1-diphosphate <=> 1-(5-Phospho-D-ribosyl)-ATP. 1-(5-Phospho-D-ribosyl)-ATP + Diphosphate <=> ATP + 5-Phospho-alpha-D-ribose 1-diphosphate (R01071, EC 2.4.2.17). Catalysed by ATP phosphoribosyltransferase: hisG (CDB402_1165).
(2) 1-(5-Phospho-D-ribosyl)-ATP <=> Phosphoribosyl-AMP. 1-(5-Phospho-D-ribosyl)-ATP + H2O <=> Phosphoribosyl-AMP + Diphosphate (R04035, EC 3.6.1.31). Catalysed by phosphoribosyl-ATP pyrophosphohydrolase: hisE (CDB402_1166).
(3) Phosphoribosyl-AMP <=> 5-(5-Phospho-D-ribosylaminoformimino)-1-(5-phosphoribosyl)-imidazole-4-carboxamide. Phosphoribosyl-AMP + H2O <=> 5-(5-Phospho-D-ribosylaminoformimino)-1-(5-phosphoribosyl)-imidazole-4-carboxamide (R04037, EC 3.5.4.19). Catalysed by phosphoribosyl-AMP cyclohydrolase: hisI (CDB402_1462).
(4) 5-(5-Phospho-D-ribosylaminoformimino)-1-(5-phosphoribosyl)-imidazole-4-carboxamide <=> N-(5'-Phospho-D-1'-ribulosylformimino)-5-amino-1-(5''-phospho-D-ribosyl)-4-imidazolecarboxamide (R04640, EC 5.3.1.16). Catalysed by phosphoribosyl isomerase A: hisA (CDB402_1465).
(5) N-(5'-Phospho-D-1'-ribulosylformimino)-5-amino-1-(5''-phospho-D-ribosyl)-4-imidazolecarboxamide <=> D-erythro-1-(Imidazol-4-yl)glycerol 3-phosphate. N-(5'-Phospho-D-1'-ribulosylformimino)-5-amino-1-(5''-phospho-D-ribosyl)-4-imidazolecarboxamide + L-Glutamine <=> D-erythro-1-(Imidazol-4-yl)glycerol 3-phosphate + 1-(5'-Phosphoribosyl)-5-amino-4-imidazolecarboxamide + L-Glutamate (R04558, EC 4.3.2.10). Catalysed by imidazole glycerol-phosphate synthase subunit HisF: hisF (CDB402_1463); imidazole glycerol-phosphate synthase subunit HisH: hisH (CDB402_1466).
(6) D-erythro-1-(Imidazol-4-yl)glycerol 3-phosphate <=> 3-(Imidazol-4-yl)-2-oxopropyl phosphate. D-erythro-1-(Imidazol-4-yl)glycerol 3-phosphate <=> 3-(Imidazol-4-yl)-2-oxopropyl phosphate + H2O (R03457, EC 4.2.1.19). Catalysed by imidazoleglycerol-phosphate dehydratase: hisB (CDB402_1469).
(7) 3-(Imidazol-4-yl)-2-oxopropyl phosphate <=> L-Histidinol phosphate. L-Histidinol phosphate + 2-Oxoglutarate <=> 3-(Imidazol-4-yl)-2-oxopropyl phosphate + L-Glutamate (R03243, EC 2.6.1.9). Catalysed by histidinol-phosphate aminotransferase: CDB402_0145, hisC (CDB402_1470), CDB402_1572.
(8) L-Histidinol phosphate <=> L-Histidinol. L-Histidinol phosphate + H2O <=> L-Histidinol + Orthophosphate (R03013, EC 3.1.3.15). Catalysed by histidinol-phosphatase: hisN (CDB402_0656).
(9) L-Histidinol <=> L-Histidinal. L-Histidinol + NAD+ <=> L-Histidinal + NADH + H+ (R03012, EC 1.1.1.23). Catalysed by histidinol dehydrogenase: hisD (CDB402_1471).
(10) L-Histidinal <=> L-Histidine. L-Histidinal + H2O + NAD+ <=> L-Histidine + NADH + H+ (R01163, EC 1.1.1.23). Catalysed by histidinol dehydrogenase: hisD.

Reaction sequence 3
(1) D-Glyceraldehyde 3-phosphate + Pyruvate <=> 1-Deoxy-D-xylulose 5-phosphate. Pyruvate + D-Glyceraldehyde 3-phosphate <=> 1-Deoxy-D-xylulose 5-phosphate + CO2 (R05636, EC 2.2.1.7). Catalysed by 1-deoxy-D-xylulose-5-phosphate synthase: dxs (CDB402_1308).
(2) 1-Deoxy-D-xylulose 5-phosphate <=> 2-C-Methyl-D-erythritol 4-phosphate. 2-C-Methyl-D-erythritol 4-phosphate + NADP+ <=> 1-Deoxy-D-xylulose 5-phosphate + NADPH + H+ (R05688, EC 1.1.1.267). Catalysed by 1-deoxy-D-xylulose-5-phosphate reductoisomerase: ispC (CDB402_1409).
(3) 2-C-Methyl-D-erythritol 4-phosphate <=> 4-(Cytidine 5'-diphospho)-2-C-methyl-D-erythritol. 2-C-Methyl-D-erythritol 4-phosphate + CTP <=> 4-(Cytidine 5'-diphospho)-2-C-methyl-D-erythritol + Diphosphate (R05633, EC 2.7.7.60). Catalysed by 2-C-methyl-D-erythritol 4-phosphate cytidylyltransferase: ispD (CDB402_1819).
(4) 4-(Cytidine 5'-diphospho)-2-C-methyl-D-erythritol <=> 2-Phospho-4-(cytidine 5'-diphospho)-2-C-methyl-D-erythritol. 4-(Cytidine 5'-diphospho)-2-C-methyl-D-erythritol + ATP <=> 2-Phospho-4-(cytidine 5'-diphospho)-2-C-methyl-D-erythritol + ADP (R05634, EC 2.7.1.148). Catalysed by 4-diphosphocytidyl-2-C-methyl-D-erythritol kinase: ispE (CDB402_0761).
(5) 2-Phospho-4-(cytidine 5'-diphospho)-2-C-methyl-D-erythritol <=> 2-C-Methyl-D-erythritol 2,4-cyclodiphosphate. 2-Phospho-4-(cytidine 5'-diphospho)-2-C-methyl-D-erythritol <=> 2-C-Methyl-D-erythritol 2,4-cyclodiphosphate + CMP (R05637, EC 4.6.1.12). Catalysed by 2-C-methyl-D-erythritol 2,4-cyclodiphosphate synthase: ispF (CDB402_1818).
(6) 2-C-Methyl-D-erythritol 2,4-cyclodiphosphate <=> 1-Hydroxy-2-methyl-2-butenyl 4-diphosphate. 2-C-Methyl-D-erythritol 2,4-cyclodiphosphate + 2 Reduced ferredoxin <=> 1-Hydroxy-2-methyl-2-butenyl 4-diphosphate + H2O + 2 Oxidized ferredoxin (R08689, EC 1.17.7.1). Catalysed by (E)-4-hydroxy-3-methylbut-2-enyl-diphosphate synthase: ispG (CDB402_1407). Alternatively: 1-Hydroxy-2-methyl-2-butenyl 4-diphosphate + H2O + Oxidized flavodoxin <=> 2-C-Methyl-D-erythritol 2,4-cyclodiphosphate + Reduced flavodoxin (R10859, EC 1.17.7.3). Catalysed by (E)-4-hydroxy-3-methylbut-2-enyl-diphosphate synthase: ispG.
(7) 1-Hydroxy-2-methyl-2-butenyl 4-diphosphate <=> Isopentenyl diphosphate. 1-Hydroxy-2-methyl-2-butenyl 4-diphosphate + 2 Reduced ferredoxin + 2 H+ <=> Isopentenyl diphosphate + 2 Oxidized ferredoxin + H2O (R05884, EC 1.17.7.4). Catalysed by 4-hydroxy-3-methylbut-2-en-1-yl diphosphate reductase: ispH (CDB402_0821).
(8) Isopentenyl diphosphate <=> Dimethylallyl diphosphate (R01123, EC 5.3.3.2). Catalysed by isopentenyl-diphosphate Delta-isomerase: idi (CDB402_1621).

Reaction sequence 4
(1) Phosphoenolpyruvate + D-Erythrose 4-phosphate <=> 2-Dehydro-3-deoxy-D-arabino-heptonate 7-phosphate. Phosphoenolpyruvate + D-Erythrose 4-phosphate + H2O <=> 2-Dehydro-3-deoxy-D-arabino-heptonate 7-phosphate + Orthophosphate (R01826, EC 2.5.1.54). Catalysed by 3-deoxy-7-phosphoheptulonate synthase: aroG (CDB402_1520).
(2) 2-Dehydro-3-deoxy-D-arabino-heptonate 7-phosphate <=> 3-Dehydroquinate. 2-Dehydro-3-deoxy-D-arabino-heptonate 7-phosphate <=> 3-Dehydroquinate + Orthophosphate (R03083, EC 4.2.3.4). Catalysed by 3-dehydroquinate synthase: aroB (CDB402_1245).
(3) 3-Dehydroquinate <=> 3-Dehydroshikimate. 3-Dehydroquinate <=> 3-Dehydroshikimate + H2O (R03084, EC 4.2.1.10). Catalysed by 3-dehydroquinate dehydratase II: aroD (CDB402_1244).
(4) 3-Dehydroshikimate <=> Shikimate. Shikimate + NADP+ <=> 3-Dehydroshikimate + NADPH + H+ (R02413, EC 1.1.1.25). Catalysed by shikimate dehydrogenase: CDB402_0882.
(5) Shikimate <=> Shikimate 3-phosphate. ATP + Shikimate <=> ADP + Shikimate 3-phosphate (R02412, EC 2.7.1.71). Catalysed by shikimate kinase: aroK (CDB402_1246).
(6) Shikimate 3-phosphate <=> 5-O-(1-Carboxyvinyl)-3-phosphoshikimate. Phosphoenolpyruvate + Shikimate 3-phosphate <=> Orthophosphate + 5-O-(1-Carboxyvinyl)-3-phosphoshikimate (R03460, EC 2.5.1.19). Catalysed by 3-phosphoshikimate 1-carboxyvinyltransferase: aroA (CDB402_0620).
(7) 5-O-(1-Carboxyvinyl)-3-phosphoshikimate <=> Chorismate. 5-O-(1-Carboxyvinyl)-3-phosphoshikimate <=> Chorismate + Orthophosphate (R01714, EC 4.2.3.5). Catalysed by chorismate synthase: aroC (CDB402_1247).

Reaction sequence 5
(1) Chorismate <=> Anthranilate. Chorismate + Ammonia <=> Anthranilate + Pyruvate + H2O (R00985, EC 4.1.3.27). Catalysed by anthranilate synthase component I: trpE (CDB402_2210); anthranilate synthase component II: trpG (CDB402_2211). Alternatively: Chorismate + L-Glutamine <=> Anthranilate + Pyruvate + L-Glutamate (R00986, EC 4.1.3.27). Catalysed by anthranilate synthase component I: trpE; anthranilate synthase component II: trpG.
(2) Anthranilate <=> N-(5-Phospho-D-ribosyl)anthranilate. N-(5-Phospho-D-ribosyl)anthranilate + Diphosphate <=> Anthranilate + 5-Phospho-alpha-D-ribose 1-diphosphate (R01073, EC 2.4.2.18). Catalysed by anthranilate phosphoribosyltransferase: trpD (CDB402_2212).
(3) N-(5-Phospho-D-ribosyl)anthranilate <=> 1-(2-Carboxyphenylamino)-1-deoxy-D-ribulose 5-phosphate (R03509, EC 5.3.1.24). Catalysed by indole-3-glycerol phosphate synthase / phosphoribosylanthranilate isomerase: trpC1 (CDB402_2213); phosphoribosyl isomerase A: hisA.
(4) 1-(2-Carboxyphenylamino)-1-deoxy-D-ribulose 5-phosphate <=> Indoleglycerol phosphate. 1-(2-Carboxyphenylamino)-1-deoxy-D-ribulose 5-phosphate <=> Indoleglycerol phosphate + CO2 + H2O (R03508, EC 4.1.1.48). Catalysed by indole-3-glycerol phosphate synthase: trpC2 (CDB402_1460); indole-3-glycerol phosphate synthase / phosphoribosylanthranilate isomerase: trpC1.
(5) Indoleglycerol phosphate <=> L-Tryptophan. L-Serine + Indoleglycerol phosphate <=> L-Tryptophan + D-Glyceraldehyde 3-phosphate + H2O (R02722, EC 4.2.1.20). Catalysed by tryptophan synthase alpha chain: trpA (CDB402_2218); tryptophan synthase beta chain: trpB1 (CDB402_2209), trpB2 (CDB402_2217).

Reaction sequence 6
(1) L-Aspartate <=> 4-Phospho-L-aspartate. ATP + L-Aspartate <=> ADP + 4-Phospho-L-aspartate (R00480, EC 2.7.2.4). Catalysed by aspartate kinase: lysC (CDB402_0193).
(2) 4-Phospho-L-aspartate <=> L-Aspartate 4-semialdehyde. L-Aspartate 4-semialdehyde + Orthophosphate + NADP+ <=> 4-Phospho-L-aspartate + NADPH + H+ (R02291, EC 1.2.1.11). Catalysed by aspartate-semialdehyde dehydrogenase: CDB402_0195.
(3) L-Aspartate 4-semialdehyde <=> L-Homoserine. L-Homoserine + NAD+ <=> L-Aspartate 4-semialdehyde + NADH + H+ (R01773, EC 1.1.1.3). Catalysed by homoserine dehydrogenase: hom (CDB402_0912). Alternatively: L-Homoserine + NADP+ <=> L-Aspartate 4-semialdehyde + NADPH + H+ (R01775, EC 1.1.1.3). Catalysed by homoserine dehydrogenase: hom.
(4) L-Homoserine <=> O-Phospho-L-homoserine. ATP + L-Homoserine <=> ADP + O-Phospho-L-homoserine (R01771, EC 2.7.1.39). Catalysed by homoserine kinase: thrB (CDB402_0913).
(5) O-Phospho-L-homoserine <=> L-Threonine. O-Phospho-L-homoserine + H2O <=> L-Threonine + Orthophosphate (R01466, EC 4.2.3.1). Catalysed by threonine synthase: thrC (CDB402_1555).

Reaction sequence 7
(1) 3-Methyl-2-oxobutanoic acid + Acetyl-CoA <=> alpha-Isopropylmalate. alpha-Isopropylmalate + CoA <=> Acetyl-CoA + 3-Methyl-2-oxobutanoic acid + H2O (R01213, EC 2.3.3.13). Catalysed by 2-isopropylmalate synthase: leuA (CDB402_0184).
(2) alpha-Isopropylmalate <=> (2R,3S)-3-Isopropylmalate. alpha-Isopropylmalate <=> 2-Isopropylmaleate + H2O (R03968, EC 4.2.1.33). Catalysed by 3-isopropylmalate/(R)-2-methylmalate dehydratase large subunit: leuC (CDB402_1002); 3-isopropylmalate/(R)-2-methylmalate dehydratase small subunit: leuD (CDB402_1003). Then: (2R,3S)-3-Isopropylmalate <=> 2-Isopropylmaleate + H2O (R04001, EC 4.2.1.33). Catalysed by 3-isopropylmalate/(R)-2-methylmalate dehydratase large subunit: leuC; 3-isopropylmalate/(R)-2-methylmalate dehydratase small subunit: leuD.
(3) (2R,3S)-3-Isopropylmalate => 4-Methyl-2-oxopentanoate. (2R,3S)-3-Isopropylmalate + NAD+ <=> (2S)-2-Isopropyl-3-oxosuccinate + NADH + H+ (R04426, EC 1.1.1.85). Catalysed by 3-isopropylmalate dehydrogenase: leuB (CDB402_0982). Then: 4-Methyl-2-oxopentanoate + CO2 <=> (2S)-2-Isopropyl-3-oxosuccinate (R01652). Non-enzymatic.

Reaction sequence 8
(1) D-Glucose 1-phosphate <=> dTDP-glucose. dTTP + D-Glucose 1-phosphate <=> Diphosphate + dTDP-glucose (R02328, EC 2.7.7.24). Catalysed by glucose-1-phosphate thymidylyltransferase: rmlA (CDB402_0278).
(2) dTDP-glucose <=> dTDP-4-oxo-6-deoxy-D-glucose. dTDP-glucose <=> dTDP-4-oxo-6-deoxy-D-glucose + H2O (R06513, EC 4.2.1.46). Catalysed by dTDP-glucose 4,6-dehydratase: rmlB (CDB402_0280).
(3) dTDP-4-oxo-6-deoxy-D-glucose <=> dTDP-4-dehydro-beta-L-rhamnose (R06514, EC 5.1.3.13). Catalysed by dTDP-4-dehydrorhamnose 3,5-epimerase/reductase: rmlD (CDB402_0279).
(4) dTDP-4-dehydro-beta-L-rhamnose <=> dTDP-L-rhamnose. dTDP-L-rhamnose + NADP+ <=> dTDP-4-dehydro-beta-L-rhamnose + NADPH + H+ (R02777, EC 1.1.1.133). Catalysed by dTDP-4-dehydrorhamnose 3,5-epimerase/reductase: rmlD.

Reaction sequence 9
(1) Dimethylallyl diphosphate + Isopentenyl diphosphate <=> Geranyl diphosphate. Dimethylallyl diphosphate + Isopentenyl diphosphate <=> Diphosphate + Geranyl diphosphate (R01658, EC 2.5.1.1). Catalysed by geranylgeranyl diphosphate synthase, type I: crtE (CDB402_1516).
(2) Geranyl diphosphate + Isopentenyl diphosphate <=> trans,trans-Farnesyl diphosphate. Geranyl diphosphate + Isopentenyl diphosphate <=> Diphosphate + trans,trans-Farnesyl diphosphate (R02003, EC 2.5.1.10). Catalysed by geranylgeranyl diphosphate synthase, type I: crtE.
(3) trans,trans-Farnesyl diphosphate + Isopentenyl diphosphate <=> Geranylgeranyl diphosphate. trans,trans-Farnesyl diphosphate + Isopentenyl diphosphate <=> Diphosphate + Geranylgeranyl diphosphate (R02061, EC 2.5.1.29). Catalysed by geranylgeranyl diphosphate synthase, type I: crtE.

Reaction sequence 10
(1) L-Serine <=> O-Acetyl-L-serine. L-Serine + Acetyl-CoA <=> O-Acetyl-L-serine + CoA (R00586, EC 2.3.1.30). Catalysed by serine O-acetyltransferase: CDB402_1758.
(2) O-Acetyl-L-serine + Hydrogen sulfide <=> L-Cysteine. O-Acetyl-L-serine + Hydrogen sulfide <=> L-Cysteine + Acetate (R00897, EC 2.5.1.47). Catalysed by cysteine synthase: cysK (CDB402_1757).

Reaction sequence 11 (genes listed for only part of it)
(1) L-Glutamate <=> L-Glutamyl-tRNA(Glu). tRNA(Glu) + L-Glutamate + ATP <=> L-Glutamyl-tRNA(Glu) + Diphosphate + AMP (R05578, EC 6.1.1.17). Catalysed by glutamyl-tRNA synthetase: gltX (CDB402_0168), gltS (CDB402_0992).
(2) L-Glutamyl-tRNA(Glu) <=> (S)-4-Amino-5-oxopentanoate. L-Glutamyl-tRNA(Glu) + NADPH + H+ <=> (S)-4-Amino-5-oxopentanoate + tRNA(Glu) + NADP+ (R04109, EC 1.2.1.70). Catalysed by glutamyl-tRNA reductase: hemA (CDB402_0314).
(3) (S)-4-Amino-5-oxopentanoate <=> 5-Aminolevulinate. 5-Aminolevulinate <=> (S)-4-Amino-5-oxopentanoate (R02272, EC 5.4.3.8). Catalysed by glutamate-1-semialdehyde 2,1-aminomutase: hemL (CDB402_0323).
(4) 5-Aminolevulinate <=> Porphobilinogen. 2 5-Aminolevulinate <=> Porphobilinogen + 2 H2O (R00036, EC 4.2.1.24). Catalysed by porphobilinogen synthase: hemB (CDB402_0317).
(5) Porphobilinogen <=> Hydroxymethylbilane. 4 Porphobilinogen + H2O <=> Hydroxymethylbilane + 4 Ammonia (R00084, EC 2.5.1.61). Catalysed by hydroxymethylbilane synthase: hemC (CDB402_0315).
(6) Hydroxymethylbilane <=> Uroporphyrinogen III. Hydroxymethylbilane <=> Uroporphyrinogen III + H2O (R03165, EC 4.2.1.75). Catalysed by uroporphyrinogen III methyltransferase / synthase: hemD (CDB402_0316).
(7) Uroporphyrinogen III <=> Coproporphyrinogen III. Uroporphyrinogen III <=> Coproporphyrinogen III + 4 CO2 (R03197, EC 4.1.1.37). Catalysed by uroporphyrinogen decarboxylase: hemE (CDB402_0321).
(8) Coproporphyrinogen III <=> Protoporphyrinogen IX. Reaction R03220 or R06895. No gene is listed for this step.
(9) Protoporphyrinogen IX <=> Protoporphyrin. Protoporphyrinogen IX + 3 Oxygen <=> Protoporphyrin + 3 Hydrogen peroxide (R03222, EC 1.3.3.4). Catalysed by protoporphyrinogen/coproporphyrinogen III oxidase: hemG (CDB402_0322).
(10) Protoporphyrin <=> Heme. Protoporphyrin + Fe2+ <=> Heme + 2 H+ (R00310, EC 4.98.1.1). Catalysed by protoporphyrin/coproporphyrin ferrochelatase: hemH (CDB402_1186).

Reaction sequence 12 (genes listed for only part of it)
(1) GTP <=> 2,5-Diamino-6-(5-phospho-D-ribosylamino)pyrimidin-4(3H)-one. GTP + 4 H2O <=> Formate + 2,5-Diamino-6-(5-phospho-D-ribosylamino)pyrimidin-4(3H)-one + 2 Orthophosphate (R00425, EC 3.5.4.25). Catalysed by 3,4-dihydroxy 2-butanone 4-phosphate synthase / GTP cyclohydrolase II: ribA (CDB402_1221).
(2) 2,5-Diamino-6-(5-phospho-D-ribosylamino)pyrimidin-4(3H)-one <=> 5-Amino-6-(5'-phosphoribosylamino)uracil. 2,5-Diamino-6-(5-phospho-D-ribosylamino)pyrimidin-4(3H)-one + H2O <=> 5-Amino-6-(5'-phosphoribosylamino)uracil + Ammonia (R03459, EC 3.5.4.26). Catalysed by diaminohydroxyphosphoribosylaminopyrimidine deaminase / 5-amino-6-(5-phosphoribosylamino)uracil reductase: CDB402_1223.
(3) 5-Amino-6-(5'-phosphoribosylamino)uracil <=> 5-Amino-6-(5'-phospho-D-ribitylamino)uracil. 5-Amino-6-(5'-phospho-D-ribitylamino)uracil + NADP+ <=> 5-Amino-6-(5'-phosphoribosylamino)uracil + NADPH + H+ (R03458, EC 1.1.1.193). Catalysed by diaminohydroxyphosphoribosylaminopyrimidine deaminase / 5-amino-6-(5-phosphoribosylamino)uracil reductase: CDB402_1223.
(4) 5-Amino-6-(5'-phospho-D-ribitylamino)uracil <=> 5-Amino-6-(1-D-ribitylamino)uracil. Reaction R07280. No gene is listed for this step.
(5) New starting compound: D-Ribulose 5-phosphate <=> L-3,4-Dihydroxybutan-2-one 4-phosphate. D-Ribulose 5-phosphate <=> L-3,4-Dihydroxybutan-2-one 4-phosphate + Formate (R07281, EC 4.1.99.12). Catalysed by 3,4-dihydroxy 2-butanone 4-phosphate synthase / GTP cyclohydrolase II: ribA.
(6) 5-Amino-6-(1-D-ribitylamino)uracil + L-3,4-Dihydroxybutan-2-one 4-phosphate <=> 6,7-Dimethyl-8-(D-ribityl)lumazine. 5-Amino-6-(1-D-ribitylamino)uracil + L-3,4-Dihydroxybutan-2-one 4-phosphate <=> 6,7-Dimethyl-8-(D-ribityl)lumazine + 2 H2O + Orthophosphate (R04457, EC 2.5.1.78). Catalysed by 6,7-dimethyl-8-ribityllumazine synthase: ribH (CDB402_1220).
(7) 6,7-Dimethyl-8-(D-ribityl)lumazine <=> Riboflavin. 2 6,7-Dimethyl-8-(D-ribityl)lumazine <=> Riboflavin + 5-Amino-6-(1-D-ribitylamino)uracil (R00066, EC 2.5.1.9). Catalysed by riboflavin synthase: ribE (CDB402_1222).
(8) Riboflavin <=> FMN. ATP + Riboflavin <=> ADP + FMN (R00549, EC 2.7.1.26). Catalysed by riboflavin kinase / FMN adenylyltransferase: CDB402_1380.
(9) FMN <=> FAD. ATP + FMN <=> Diphosphate + FAD (R00161, EC 2.7.7.2). Catalysed by riboflavin kinase / FMN adenylyltransferase: CDB402_1380.

Reaction sequence 13 (genes listed for only part of it)
(1) Chorismate <=> Isochorismate (R01717, EC 5.4.4.2). Catalysed by isochorismate synthase: menF (CDB402_0991).
(2) Isochorismate <=> 2-Succinyl-5-enolpyruvyl-6-hydroxy-3-cyclohexene-1-carboxylate. Isochorismate + 2-Oxoglutarate <=> 2-Succinyl-5-enolpyruvyl-6-hydroxy-3-cyclohexene-1-carboxylate + CO2 (R08165, EC 2.2.1.9). Catalysed by 2-succinyl-5-enolpyruvyl-6-hydroxy-3-cyclohexene-1-carboxylate synthase: menD (CDB402_0337).
(3) 2-Succinyl-5-enolpyruvyl-6-hydroxy-3-cyclohexene-1-carboxylate <=> (1R,6R)-6-Hydroxy-2-succinylcyclohexa-2,4-diene-1-carboxylate. Reaction R08166. No gene is listed for this step.
(4) (1R,6R)-6-Hydroxy-2-succinylcyclohexa-2,4-diene-1-carboxylate <=> 2-Succinylbenzoate. 2-Succinylbenzoate + H2O <=> (1R,6R)-6-Hydroxy-2-succinylcyclohexa-2,4-diene-1-carboxylate (R04031, EC 4.2.1.113). Catalysed by o-succinylbenzoate synthase: menC (CDB402_0336).
(5) 2-Succinylbenzoate <=> 2-Succinylbenzoyl-CoA. ATP + 2-Succinylbenzoate + CoA <=> AMP + Diphosphate + 2-Succinylbenzoyl-CoA (R04030, EC 6.2.1.26). Catalysed by o-succinylbenzoate---CoA ligase: menE (CDB402_0334).
(6) 2-Succinylbenzoyl-CoA <=> 1,4-Dihydroxy-2-naphthoyl-CoA. 2-Succinylbenzoyl-CoA <=> 1,4-Dihydroxy-2-naphthoyl-CoA + H2O (R07263, EC 4.1.3.36). Catalysed by naphthoate synthase: menB (CDB402_0335).
(7) 1,4-Dihydroxy-2-naphthoyl-CoA <=> 1,4-Dihydroxy-2-naphthoate. 1,4-Dihydroxy-2-naphthoyl-CoA + H2O <=> 1,4-Dihydroxy-2-naphthoate + CoA (R07262, EC 3.1.2.28). Catalysed by 1,4-dihydroxy-2-naphthoyl-CoA hydrolase: CDB402_1123.
(8) 1,4-Dihydroxy-2-naphthoate + all-trans-Polyprenyl diphosphate <=> Demethylmenaquinol. all-trans-Polyprenyl diphosphate + 1,4-Dihydroxy-2-naphthoate <=> Demethylmenaquinol + Diphosphate + CO2 (R10757, EC 2.5.1.74). Catalysed by 1,4-dihydroxy-2-naphthoate polyprenyltransferase: menA (CDB402_0332).
(9) Demethylmenaquinol <=> Menaquinol. Demethylmenaquinol + S-Adenosyl-L-methionine <=> Menaquinol + S-Adenosyl-L-homocysteine (R09736, EC 2.1.1.163). Catalysed by demethylmenaquinone methyltransferase / 2-methoxy-6-polyprenyl-1,4-benzoquinol methylase: ubiE (CDB402_0340).

Reaction sequence 14 (genes listed for only part of it)
(1) L-Aspartate <=> 4-Phospho-L-aspartate. Reaction R00480 (lysC), as in step 1 of reaction sequence 6.
(2) 4-Phospho-L-aspartate <=> L-Aspartate 4-semialdehyde. Reaction R02291 (CDB402_0195), as in step 2 of reaction sequence 6.
(3) L-Aspartate 4-semialdehyde <=> (2S,4S)-4-Hydroxy-2,3,4,5-tetrahydrodipicolinate. L-Aspartate 4-semialdehyde + Pyruvate <=> (2S,4S)-4-Hydroxy-2,3,4,5-tetrahydrodipicolinate + H2O (R10147, EC 4.3.3.7). Catalysed by 4-hydroxy-tetrahydrodipicolinate synthase: CDB402_0423, dapA1 (CDB402_1374).
(4) (2S,4S)-4-Hydroxy-2,3,4,5-tetrahydrodipicolinate <=> 2,3,4,5-Tetrahydrodipicolinate. 2,3,4,5-Tetrahydrodipicolinate + NAD+ + H2O <=> (2S,4S)-4-Hydroxy-2,3,4,5-tetrahydrodipicolinate + NADH + H+ (R04198, EC 1.17.1.8). Catalysed by 4-hydroxy-tetrahydrodipicolinate reductase: dapB (CDB402_1376). Alternatively: 2,3,4,5-Tetrahydrodipicolinate + NADP+ + H2O <=> (2S,4S)-4-Hydroxy-2,3,4,5-tetrahydrodipicolinate + NADPH + H+ (R04199, EC 1.17.1.8). Catalysed by 4-hydroxy-tetrahydrodipicolinate reductase: dapB.
(5) 2,3,4,5-Tetrahydrodipicolinate <=> LL-2,6-Diaminoheptanedioate. Reaction R07613. No gene is listed for this step.
(6) LL-2,6-Diaminoheptanedioate <=> meso-2,6-Diaminoheptanedioate (R02735, EC 5.1.1.7). Catalysed by diaminopimelate epimerase: dapF (CDB402_1352).
(7) meso-2,6-Diaminoheptanedioate <=> L-Lysine. meso-2,6-Diaminoheptanedioate <=> L-Lysine + CO2 (R00451, EC 4.1.1.20). Catalysed by diaminopimelate decarboxylase: lysA (CDB402_0911).

Reaction sequence 15 (genes listed for only part of it)
(1) Ammonia <=> L-Glutamine. ATP + L-Glutamate + Ammonia <=> ADP + Orthophosphate + L-Glutamine (R00253, EC 6.3.1.2). Catalysed by glutamine synthetase: glnA1 (CDB402_1547), glnA2 (CDB402_1560).
(2) L-Glutamine <=> Carbamoyl phosphate. 2 ATP + L-Glutamine + HCO3- + H2O <=> 2 ADP + Orthophosphate + L-Glutamate + Carbamoyl phosphate (R00575, EC 6.3.5.5). Catalysed by carbamoyl-phosphate synthase large subunit: carB (CDB402_1235); carbamoyl-phosphate synthase small subunit: carA (CDB402_1236).
(3) Carbamoyl phosphate <=> L-Citrulline. Carbamoyl phosphate + L-Ornithine <=> Orthophosphate + L-Citrulline (R01398, EC 2.1.3.3). Catalysed by ornithine carbamoyltransferase: argF (CDB402_1058).
(4) L-Citrulline <=> N-(L-Arginino)succinate. ATP + L-Citrulline + L-Aspartate <=> AMP + Diphosphate + N-(L-Arginino)succinate (R01954, EC 6.3.4.5). Catalysed by argininosuccinate synthase: argG (CDB402_1060).
(5) N-(L-Arginino)succinate <=> L-Arginine. N-(L-Arginino)succinate <=> Fumarate + L-Arginine (R01086, EC 4.3.2.1). Catalysed by argininosuccinate lyase: argH (CDB402_1061).
(6) L-Arginine <=> CO2 + Ammonia. Reaction R13308. No gene is listed for this step.

Reaction sequence 16 (genes listed for only part of it)
(1) Acetyl-CoA + Oxaloacetate <=> Citrate. Citrate + CoA <=> Acetyl-CoA + H2O + Oxaloacetate (R00351, EC 2.3.3.1). Catalysed by citrate synthase: gltA (CDB402_0695).
(2) Citrate <=> cis-Aconitate. Citrate <=> cis-Aconitate + H2O (R01325, EC 4.2.1.3). Catalysed by aconitate hydratase: acn (CDB402_1188).
(3) cis-Aconitate <=> Isocitrate. Isocitrate <=> cis-Aconitate + H2O (R01900, EC 4.2.1.3). Catalysed by aconitate hydratase: acn.
(4) Isocitrate <=> Glyoxylate. Reaction R00479. No gene is listed for this step.
(5) Acetyl-CoA + Glyoxylate => (S)-Malate. Reaction R00472 or R00473 then R10612. No gene is listed for this step.
(6) (S)-Malate <=> Oxaloacetate. (S)-Malate + NAD+ <=> Oxaloacetate + NADH + H+ (R00342, EC 1.1.1.37). Catalysed by malate dehydrogenase: mdh (CDB402_1675).

Reaction sequence 17 (genes listed for only part of it)
(1) L-Valine <=> 3-Methyl-2-oxobutanoic acid. Reaction R01214 (ilvE), as in step 5 of reaction sequence 1.
(2) 3-Methyl-2-oxobutanoic acid <=> 2-Dehydropantoate. 5,10-Methylenetetrahydrofolate + 3-Methyl-2-oxobutanoic acid + H2O <=> Tetrahydrofolate + 2-Dehydropantoate (R01226, EC 2.1.2.11). Catalysed by 3-methyl-2-oxobutanoate hydroxymethyltransferase: panB (CDB402_2216).
(3) 2-Dehydropantoate <=> (R)-Pantoate. (R)-Pantoate + NADP+ <=> 2-Dehydropantoate + NADPH + H+ (R02472, EC 1.1.1.169). Catalysed by 2-dehydropantoate 2-reductase: CDB402_0828.
(4) New starting compound: L-Aspartate <=> beta-Alanine. Reaction R00489. No gene is listed for this step.
(5) (R)-Pantoate + beta-Alanine <=> Pantothenate. ATP + (R)-Pantoate + beta-Alanine <=> AMP + Diphosphate + Pantothenate (R02473, EC 6.3.2.1). Catalysed by pantoate--beta-alanine ligase: panC1 (CDB402_1852), panC2 (CDB402_2215).

Reaction sequence 18
(1) Chorismate <=> Prephenate (R01715, EC 5.4.99.5). Catalysed by chorismate mutase: CDB402_0721.
(2) Prephenate <=> Phenylpyruvate. Prephenate <=> Phenylpyruvate + H2O + CO2 (R01373, EC 4.2.1.51). Catalysed by prephenate dehydratase: pheA (CDB402_2093).
(3) Phenylpyruvate <=> L-Phenylalanine. L-Phenylalanine + 2-Oxoglutarate <=> Phenylpyruvate + L-Glutamate (R00694, EC 2.6.1.9). Catalysed by histidinol-phosphate aminotransferase: CDB402_0145, hisC, CDB402_1572.

Reaction sequence 19 (genes listed for only part of it)
(1) D-Glucose 1-phosphate <=> ADP-glucose. ATP + D-Glucose 1-phosphate <=> Diphosphate + ADP-glucose (R00948, EC 2.7.7.27). Catalysed by glucose-1-phosphate adenylyltransferase: CDB402_0868.
(2) ADP-glucose <=> Amylose. Reaction R02421. No gene is listed for this step.
(3) Amylose <=> Starch (R02110, EC 2.4.1.18). Catalysed by 1,4-alpha-glucan branching enzyme: glgB (CDB402_0941).
(4) Starch <=> Maltodextrin. Starch + n H2O <=> (n+1) Maltodextrin (R11261, EC 3.2.1.68). Catalysed by isoamylase: glgX (CDB402_1476).
(5) Maltodextrin <=> 1-alpha-D-[(1->4)-alpha-D-Glucosyl](n-1)-alpha-D-glucopyranoside. Reaction R01824. No gene is listed for this step.
(6) 1-alpha-D-[(1->4)-alpha-D-Glucosyl](n-1)-alpha-D-glucopyranoside <=> alpha,alpha-Trehalose. Reaction R11256. No gene is listed for this step.

Further reactions
* Acetyl-CoA <=> Acetoacetyl-CoA. 2 Acetyl-CoA <=> CoA + Acetoacetyl-CoA (R00238, EC 2.3.1.9). Catalysed by acetyl-CoA C-acetyltransferase: fadA (CDB402_1986).
* 2-Phosphoglycolate <=> Glycolate. 2-Phosphoglycolate + H2O <=> Glycolate + Orthophosphate (R01334, EC 3.1.3.18). Catalysed by phosphoglycolate phosphatase: pgp (CDB402_1573).
* Hydrogen peroxide <=> Oxygen. 2 Hydrogen peroxide <=> Oxygen + 2 H2O (R00009, EC 1.11.1.6). Catalysed by catalase: katA (CDB402_0204).
* Glycine <=> L-Serine. 5,10-Methylenetetrahydrofolate + Glycine + H2O <=> Tetrahydrofolate + L-Serine (R00945, EC 2.1.2.1). Catalysed by glycine hydroxymethyltransferase: glyA (CDB402_0811).
* Glycine <=> Ammonia. Glycine + Tetrahydrofolate + NAD+ <=> 5,10-Methylenetetrahydrofolate + Ammonia + CO2 + NADH + H+ (R01221, EC 1.4.1.27). Catalysed by dihydrolipoyl dehydrogenase: lpd (CDB402_0284).
* 2-Methoxy-6-all-trans-polyprenyl-1,4-benzoquinol <=> 5-Methoxy-2-methyl-3-(all-trans-polyprenyl)benzene-1,4-diol. S-Adenosyl-L-methionine + 2-Methoxy-6-all-trans-polyprenyl-1,4-benzoquinol <=> S-Adenosyl-L-homocysteine + 5-Methoxy-2-methyl-3-(all-trans-polyprenyl)benzene-1,4-diol (R09737, EC 2.1.1.201). Catalysed by demethylmenaquinone methyltransferase / 2-methoxy-6-polyprenyl-1,4-benzoquinol methylase: ubiE.
* D-Fructose 6-phosphate <=> D-Mannose 6-phosphate. D-Mannose 6-phosphate <=> D-Fructose 6-phosphate (R00772, EC 5.3.1.8). Catalysed by mannose-6-phosphate isomerase: manA (CDB402_0601).
* D-Mannose 6-phosphate <=> D-Mannose 1-phosphate (R01818, EC 5.4.2.8). Catalysed by phosphomannomutase: pmmB (CDB402_0190), pmmA (CDB402_0599).
* D-Mannose 1-phosphate <=> GDP-mannose. GTP + D-Mannose 1-phosphate <=> Diphosphate + GDP-mannose (R00885, EC 2.7.7.13). Catalysed by mannose-1-phosphate guanylyltransferase: CDB402_0595.
* Uroporphyrinogen III <=> Precorrin 2. 2 S-Adenosyl-L-methionine + Uroporphyrinogen III <=> 2 S-Adenosyl-L-homocysteine + Precorrin 2 (R03194, EC 2.1.1.107). Catalysed by uroporphyrin-III C-methyltransferase: CDB402_1394; uroporphyrinogen III methyltransferase / synthase: hemD.
* Anthraniloyl-CoA <=> 2-Methylquinolin-4-ol. Anthraniloyl-CoA + 2 Malonyl-CoA <=> 2-Methylquinolin-4-ol + 3 CO2 + 3 CoA (R12049, EC 2.3.1.-). Catalysed by acyl carrier protein: acpM (CDB402_1583).
* Indoleglycerol phosphate <=> Indole. Indoleglycerol phosphate <=> Indole + D-Glyceraldehyde 3-phosphate (R02340, EC 4.2.1.20). Catalysed by tryptophan synthase alpha chain: trpA; tryptophan synthase beta chain: trpB1, trpB2.
* L-Methionine <=> S-Adenosyl-L-methionine. Orthophosphate + Diphosphate + S-Adenosyl-L-methionine <=> ATP + L-Methionine + H2O (R00177, EC 2.5.1.6). Catalysed by S-adenosylmethionine synthetase: metK (CDB402_1229).
* Fe-coproporphyrin III <=> Heme. Fe-coproporphyrin III + 2 S-Adenosyl-L-methionine <=> Heme + 2 CO2 + 2 5'-Deoxyadenosine + 2 L-Methionine (R12002, EC 1.3.98.6). Catalysed by AdoMet-dependent heme synthase: CDB402_1040.
* Fe-coproporphyrin III <=> Heme. Fe-coproporphyrin III + 2 Hydrogen peroxide <=> Heme + 2 CO2 + 4 H2O (R11522, EC 1.3.98.5). Catalysed by hydrogen peroxide-dependent heme synthase: CDB402_1305.
* L-Arogenate <=> L-Phenylalanine. L-Arogenate <=> L-Phenylalanine + H2O + CO2 (R00691, EC 4.2.1.51). Catalysed by prephenate dehydratase: pheA.
* trans,trans-Farnesyl diphosphate <=> di-trans,poly-cis-Undecaprenyl diphosphate. trans,trans-Farnesyl diphosphate + 8 Isopentenyl diphosphate <=> di-trans,poly-cis-Undecaprenyl diphosphate + 8 Diphosphate (R06447, EC 2.5.1.31). Catalysed by undecaprenyl diphosphate synthase: CDB402_1601.

The pathway described above: Biosynthesis of secondary metabolites - Corynebacterium diphtheriae INCA 402
KEGG pathway cdh01110
Class: Pathway map
